Model Exported from COBRA Toolbox (emilpaulitz/PCM): IMP synthesis
Organism: an organism or community that the file does not name
7 reactions and 5 genes.

reaction | equation | compartment | EC | gene rule | PMID
AICARTf_h: AICAR transformylase | 10-Formyltetrahydrofolate + 5-amino-1-(5-phospho-D-ribosyl)imidazole-4-carboxamide -> 5,6,7,8-Tetrahydrofolate + 5-Formamidoimidazole-4-carboxamide ribotide | chloroplast | 2.1.2.3 | ATAre_2_2G33930 | -
PRAGL_h: PRAM_GAR lygase | Adenosine 5-triphosphate + Glycine + 5-phospho-beta-D-ribosylaminium -> Adenosine 5-diphosphate + Orthophosphate + H+, proton + 5-phosphoribosylglycineamide | chloroplast | 6.3.4.13 | ATAre_2_1G18620 | -
MTHFT_h: MTHF_nfgar formyltransferase | 10-Formyltetrahydrofolate + 5-phosphoribosylglycineamide -> H+, proton + 5,6,7,8-Tetrahydrofolate + 5-phosphoribosyl-formylglycinamide | chloroplast | 2.1.2.2 | ATAre_2_1G37730 | -
FGAMAL_h: FGAM_L-glutamate amido-ligase | H2O, water + Adenosine 5-triphosphate + Glutamine + 5-phosphoribosyl-formylglycinamide -> Adenosine 5-diphosphate + Orthophosphate + Glutamate + H+, proton + 5-phosphoribosyl-N-formyl glycineamidine | chloroplast | 6.3.5.3 | - | -
FPAL_h: 2-Formamido-5-phospo-ribosyl acetamide cyclo-ligase | Adenosine 5-triphosphate + 5-phosphoribosyl-N-formyl glycineamidine -> Adenosine 5-diphosphate + Orthophosphate + H+, proton + 5-Aminoimidazole ribonucleotide | chloroplast | 6.3.3.1 | ATAre_2_3G50190 | -
PIMCARCL_h: PIMCAR carboxy-lyase | 5-Aminoimidazole ribonucleotide + CO2, carbon dioxide -> H+, proton + 5-amino-1-(5-phosphonato-D-ribosyl)imidazolium-4-carboxylate | chloroplast | 4.1.1.21 | ATAre_2_2G36500 | -
SAICARS_h: SAICAR synthetase | Adenosine 5-triphosphate + Aspartate + 5-amino-1-(5-phosphonato-D-ribosyl)imidazolium-4-carboxylate -> Adenosine 5-diphosphate + Orthophosphate + 2 H+, proton + (2S)-2-[5-amino-1-(5-O-phosphonato-beta-D-ribosyl)imidazole-4-carboxamido]succinate | chloroplast | 6.3.2.6 | - | -